One subsystem of Cecum.out.p_ctg.gfa.seq.fa.len.circular.fa.120 (ParkinsonLab/ChickenGIT_modeling), a genome-scale metabolic model of an organism or community that the file does not name: 9 reactions and 1 gene.

1. (3R)-3-Hydroxyacyl-CoA:NADP+ oxidoreductase, EC 1.1.1.36
   NADP + (R)-3-Hydroxyacyl-CoA ⇌ H+ + NADPH + 3-Oxoacyl-CoA  (cytosol)
   Genes: Cecum_out_p_ctg_gfa_seq_fa_len_circular__196595_195864

2. 3_Hydroxybutyryl_CoA_reductase, EC 1.1.1.36
   NAD + M_3_Hydroxybutyryl_CoA ⇌ 2 H+ + NADH + Acetoacetyl-CoA  (cytosol)
   Genes: Cecum_out_p_ctg_gfa_seq_fa_len_circular__196595_195864

3. (R)-3-Hydroxybutanoyl-CoA:NADP+ oxidoreductase, EC 1.1.1.36
   H+ + NADPH + Acetoacetyl-CoA → NADP + (R)-3-Hydroxybutanoyl-CoA  (cytosol)
   Genes: Cecum_out_p_ctg_gfa_seq_fa_len_circular__196595_195864

4. (S)-3-Hydroxybutanoyl-CoA:NADP+ oxidoreductase, EC 1.1.1.36
   2 H+ + NADPH + Acetoacetyl-CoA → NADP + 3-Hydroxybutanoyl-CoA  (cytosol)
   Genes: Cecum_out_p_ctg_gfa_seq_fa_len_circular__196595_195864

5. (3R)-3-Hydroxyacyl-CoA:NADP+ oxidoreductase, EC 1.1.1.36
   H+ + NADPH + 3-Oxodecanoyl-CoA ⇌ NADP + (R)-Hydroxydecanoyl-CoA  (cytosol)
   Genes: Cecum_out_p_ctg_gfa_seq_fa_len_circular__196595_195864

6. (R)-Hydroxyacyl-CoA:NADP oxidoreductase, EC 1.1.1.36
   H+ + NADPH + 3-Oxododecanoyl-CoA ⇌ NADP + (R)-3-Hydroxydodecanoyl-CoA  (cytosol)
   Genes: Cecum_out_p_ctg_gfa_seq_fa_len_circular__196595_195864

7. (3R)-3-Hydroxyacyl-CoA:NADP+ oxidoreductase, EC 1.1.1.36
   H+ + NADPH + 3-Oxotetradecanoyl-CoA ⇌ NADP + (R)-3-hydroxytetradecanoyl-coa  (cytosol)
   Genes: Cecum_out_p_ctg_gfa_seq_fa_len_circular__196595_195864

8. (3R)-3-Hydroxyacyl-CoA:NADP+ oxidoreductase, EC 1.1.1.36
   H+ + NADPH + 3-Oxohexanoyl-CoA ⇌ NADP + (R)-Hydroxyhexanoyl-CoA  (cytosol)
   Genes: Cecum_out_p_ctg_gfa_seq_fa_len_circular__196595_195864

9. (3R)-3-Hydroxyacyl-CoA:NADP+ oxidoreductase, EC 1.1.1.36
   H+ + NADPH + 3-Oxooctanoyl-CoA ⇌ NADP + (R)-Hydroxyoctanoyl-CoA  (cytosol)
   Genes: Cecum_out_p_ctg_gfa_seq_fa_len_circular__196595_195864

Subsystem: PWY-8425